YK0001 (franciscozorrilla/melanie_screen_GEMs): Glutamate metabolism
Organism: an organism or community that the file does not name
4 reactions and 4 genes.
The model file names no subsystems; reactions are grouped by the subsystem or pathway that their identifiers have in BiGG, VMH, KEGG or MetaCyc, so a group may be only a fragment of its pathway.

- ATP + L-Glutamate + Ammonium -> ADP + L-Glutamine + H+ + Phosphate in the cytosol. Glutamine synthetase (EC 6.3.1.2), encoded by NZ_CP059048_1_2237.
- 2-Oxoglutarate + L-Glutamine + H+ + Nicotinamide adenine dinucleotide - reduced -> 2 L-Glutamate + Nicotinamide adenine dinucleotide in the cytosol. Glutamate synthase  NADH2 (EC 1.4.1.14), encoded by NZ_CP059048_1_1266.
- L-Glutamate + H+ -> 4-Aminobutanoate + CO2 in the cytosol. Glutamate Decarboxylase (EC 4.1.1.15), encoded by NZ_CP059048_1_1271.
- 2-Oxoglutarate + L-Glutamine + H+ + Nicotinamide adenine dinucleotide phosphate - reduced -> 2 L-Glutamate + Nicotinamide adenine dinucleotide phosphate in the cytosol. Glutamate synthase (NADPH) (EC 1.4.1.13), encoded by NZ_CP059048_1_1267 or (NZ_CP059048_1_1266 and NZ_CP059048_1_1267).